A KEGG organism pathway
Organism: Pseudomonas canadensis (Prokaryotes > Bacteria > other Gammaproteobacteria > Pseudomonas) (part 3 of 3)
Derived from the reference map by orthology, which does not show that the pathway is active here.

## Further reactions
Ethanol <=> Acetaldehyde. Ethanol + NADP+ <=> Acetaldehyde + NADPH + H+ (R00746, EC 1.1.1.2). Catalysed by alcohol dehydrogenase (NADP+): V6L78_11095, V6L78_22355.
Ethanol <=> Acetaldehyde. Ethanol + NAD+ <=> Acetaldehyde + NADH + H+ (R00754, EC 1.1.1.1). Catalysed by S-(hydroxymethyl)glutathione dehydrogenase / alcohol dehydrogenase: V6L78_06095, V6L78_27910; alcohol dehydrogenase: yiaY (V6L78_27315).
D-Fructose 1-phosphate <=> Glycerone phosphate. D-Fructose 1-phosphate <=> Glycerone phosphate + D-Glyceraldehyde (R02568, EC 4.1.2.13). Catalysed by fructose-bisphosphate aldolase, class II: fba.
alpha-D-Glucose <=> beta-D-Glucose (R01602, EC 5.1.3.3). Catalysed by aldose 1-epimerase: V6L78_22585.
beta-D-Glucose <=> D-Glucono-1,5-lactone. beta-D-Glucose + NAD+ <=> D-Glucono-1,5-lactone + NADH + H+ (R01520, EC 1.1.1.47). Catalysed by glucose 1-dehydrogenase: V6L78_23580.
beta-D-Glucose <=> D-Glucono-1,5-lactone. beta-D-Glucose + NADP+ <=> D-Glucono-1,5-lactone + NADPH + H+ (R01521, EC 1.1.1.47). Catalysed by glucose 1-dehydrogenase: V6L78_23580.
beta-D-Glucose <=> beta-D-Glucose 6-phosphate. ATP + beta-D-Glucose <=> ADP + beta-D-Glucose 6-phosphate (R01600, EC 2.7.1.2). Catalysed by glucokinase: V6L78_09640.
alpha-D-Glucose <=> alpha-D-Glucose 6-phosphate. ATP + alpha-D-Glucose <=> ADP + alpha-D-Glucose 6-phosphate (R01786, EC 2.7.1.2). Catalysed by glucokinase: V6L78_09640.
D-Glucose 1-phosphate <=> alpha-D-Glucose 6-phosphate (R00959, EC 5.4.2.2). Catalysed by phosphoglucomutase: pgm (V6L78_19205).
Butanoyl-CoA <=> Crotonoyl-CoA. Butanoyl-CoA + NAD+ <=> Crotonoyl-CoA + NADH + H+ (R01171, EC 1.3.1.44). Catalysed by enoyl-[acyl-carrier protein] reductase / trans-2-enoyl-CoA reductase (NAD+): fabV (V6L78_25985).
Butanoyl-CoA <=> Crotonoyl-CoA. Butanoyl-CoA + FAD <=> FADH2 + Crotonoyl-CoA (R01175, EC 1.3.8.1). Catalysed by butyryl-CoA dehydrogenase: V6L78_18740.
myo-Inositol <=> 2,4,6/3,5-Pentahydroxycyclohexanone. myo-Inositol + NAD+ <=> 2,4,6/3,5-Pentahydroxycyclohexanone + NADH + H+ (R01183, EC 1.1.1.18). Catalysed by myo-inositol 2-dehydrogenase / D-chiro-inositol 1-dehydrogenase: V6L78_21650.
2,4,6/3,5-Pentahydroxycyclohexanone <=> 3D-3,5/4-Trihydroxycyclohexane-1,2-dione. 2,4,6/3,5-Pentahydroxycyclohexanone <=> 3D-3,5/4-Trihydroxycyclohexane-1,2-dione + H2O (R02782, EC 4.2.1.44). Catalysed by inosose dehydratase: iolE (V6L78_21670).
3D-3,5/4-Trihydroxycyclohexane-1,2-dione <=> 5-Deoxy-D-glucuronate. 3D-3,5/4-Trihydroxycyclohexane-1,2-dione + H2O <=> 5-Deoxy-D-glucuronate (R08603, EC 3.7.1.22). Catalysed by 3D-(3,5/4)-trihydroxycyclohexane-1,2-dione acylhydrolase (decyclizing): iolD (V6L78_21655).
5-Deoxy-D-glucuronate <=> 2-Deoxy-5-keto-D-gluconic acid (R08503, EC 5.3.1.30). Catalysed by 5-deoxy-glucuronate isomerase: iolB (V6L78_21665).
2-Deoxy-5-keto-D-gluconic acid <=> 2-Deoxy-5-keto-D-gluconic acid 6-phosphate. 2-Deoxy-5-keto-D-gluconic acid + ATP <=> 2-Deoxy-5-keto-D-gluconic acid 6-phosphate + ADP (R05661, EC 2.7.1.92). Catalysed by 5-dehydro-2-deoxygluconokinase: iolC (V6L78_21675).
Pyridoxamine <=> Pyridoxal. Pyridoxamine + H2O + Oxygen <=> Pyridoxal + Ammonia + Hydrogen peroxide (R01710, EC 1.4.3.5). Catalysed by pyridoxamine 5'-phosphate oxidase: pdxH (V6L78_27710).
Pyridoxine <=> Pyridoxal. Pyridoxine + Oxygen <=> Pyridoxal + Hydrogen peroxide (R01711, EC 1.4.3.5). Catalysed by pyridoxamine 5'-phosphate oxidase: pdxH.
L-Homoserine <=> O-Phospho-L-homoserine. ATP + L-Homoserine <=> ADP + O-Phospho-L-homoserine (R01771, EC 2.7.1.39). Catalysed by phosphoserine / homoserine phosphotransferase: thrH; homoserine kinase type II: V6L78_02900.
O-Phospho-L-homoserine <=> L-Threonine. O-Phospho-L-homoserine + H2O <=> L-Threonine + Orthophosphate (R01466, EC 4.2.3.1). Catalysed by threonine synthase: thrC (V6L78_09420).
L-Threonine <=> Glycine. L-Threonine <=> Glycine + Acetaldehyde (R00751, EC 4.1.2.48). Catalysed by threonine aldolase: V6L78_05750, ltaE (V6L78_10750).
L-Homoserine <=> L-Aspartate 4-semialdehyde. L-Homoserine + NAD+ <=> L-Aspartate 4-semialdehyde + NADH + H+ (R01773, EC 1.1.1.3). Catalysed by homoserine dehydrogenase: V6L78_09415.
L-Homoserine <=> L-Aspartate 4-semialdehyde. L-Homoserine + NADP+ <=> L-Aspartate 4-semialdehyde + NADPH + H+ (R01775, EC 1.1.1.3). Catalysed by homoserine dehydrogenase: V6L78_09415.
L-Homoserine <=> O-Succinyl-L-homoserine. Succinyl-CoA + L-Homoserine <=> CoA + O-Succinyl-L-homoserine (R01777, EC 2.3.1.46). Catalysed by homoserine O-acetyltransferase/O-succinyltransferase: V6L78_05185.
(S)-Lactaldehyde <=> (S)-Lactate. (S)-Lactaldehyde + NAD+ + H2O <=> (S)-Lactate + NADH + H+ (R01446, EC 1.2.1.22). Catalysed by lactaldehyde dehydrogenase / glycolaldehyde dehydrogenase: aldA.
L-Rhamnofuranose <=> L-Rhamnono-1,4-lactone. L-Rhamnofuranose + NAD+ <=> L-Rhamnono-1,4-lactone + NADH + H+ (R03942, EC 1.1.1.173). Catalysed by L-rhamnose 1-dehydrogenase: V6L78_20320.
L-Rhamnonate <=> 2-Dehydro-3-deoxy-L-rhamnonate. L-Rhamnonate <=> 2-Dehydro-3-deoxy-L-rhamnonate + H2O (R03774, EC 4.2.1.90). Catalysed by L-rhamnonate dehydratase: rhmD (V6L78_20290).
4-Hydroxyphenylacetate <=> 3,4-Dihydroxyphenylacetate. 4-Hydroxyphenylacetate + Oxygen + NADH + H+ <=> 3,4-Dihydroxyphenylacetate + NAD+ + H2O (R02698, EC 1.14.14.9). Catalysed by 4-hydroxyphenylacetate 3-monooxygenase: V6L78_14450.
N-Succinyl-LL-2,6-diaminoheptanedioate <=> LL-2,6-Diaminoheptanedioate. N-Succinyl-LL-2,6-diaminoheptanedioate + H2O <=> Succinate + LL-2,6-Diaminoheptanedioate (R02734, EC 3.5.1.18). Catalysed by succinyl-diaminopimelate desuccinylase: dapE (V6L78_28405).
LL-2,6-Diaminoheptanedioate <=> meso-2,6-Diaminoheptanedioate (R02735, EC 5.1.1.7). Catalysed by diaminopimelate epimerase: dapF (V6L78_04295), dapF (V6L78_17040), V6L78_23495.
meso-2,6-Diaminoheptanedioate <=> L-Lysine. meso-2,6-Diaminoheptanedioate <=> L-Lysine + CO2 (R00451, EC 4.1.1.20). Catalysed by diaminopimelate decarboxylase: lysA (V6L78_04300).
L-Fuculose 1-phosphate <=> (S)-Lactaldehyde + Glycerone phosphate. L-Fuculose 1-phosphate <=> Glycerone phosphate + (S)-Lactaldehyde (R02262, EC 4.1.2.17). Catalysed by L-fuculose-phosphate aldolase: V6L78_27330.
D-Fructose <=> D-Fructose 1-phosphate. Protein N(pi)-phospho-L-histidine + D-Fructose <=> Protein histidine + D-Fructose 1-phosphate (R03232, EC 2.7.1.202). Catalysed by fructose PTS system EIIBC or EIIC component: V6L78_30545.
2-Carboxy-2,5-dihydro-5-oxofuran-2-acetate <=> 3-Carboxy-cis,cis-muconate (R03307, EC 5.5.1.2). Catalysed by 3-carboxy-cis,cis-muconate cycloisomerase: V6L78_27505.
2-Carboxy-2,5-dihydro-5-oxofuran-2-acetate <=> 2-Oxo-2,3-dihydrofuran-5-acetate. 2-Carboxy-2,5-dihydro-5-oxofuran-2-acetate <=> 2-Oxo-2,3-dihydrofuran-5-acetate + CO2 (R03470, EC 4.1.1.44). Catalysed by 4-carboxymuconolactone decarboxylase: V6L78_23500, pcaC (V6L78_27495), V6L78_30290.
D-Allose 6-phosphate <=> D-Allulose 6-phosphate (R09030, EC 5.3.1.6). Catalysed by ribose 5-phosphate isomerase B: rpiB.
Geranoyl-CoA <=> 3-(4-Methylpent-3-en-1-yl)pent-2-enedioyl-CoA. ATP + Geranoyl-CoA + HCO3- <=> ADP + Orthophosphate + 3-(4-Methylpent-3-en-1-yl)pent-2-enedioyl-CoA (R03494, EC 6.4.1.5). Catalysed by geranyl-CoA carboxylase alpha subunit: V6L78_12575; geranyl-CoA carboxylase beta subunit: atuC (V6L78_12590).
3-(4-Methylpent-3-en-1-yl)pent-2-enedioyl-CoA <=> 3-Hydroxy-3-(4-methylpent-3-en-1-yl)glutaryl-CoA. 3-Hydroxy-3-(4-methylpent-3-en-1-yl)glutaryl-CoA <=> 3-(4-Methylpent-3-en-1-yl)pent-2-enedioyl-CoA + H2O (R03493, EC 4.2.1.57). Catalysed by isohexenylglutaconyl-CoA hydratase: V6L78_12580.
3-Hydroxy-3-(4-methylpent-3-en-1-yl)glutaryl-CoA <=> 7-Methyl-3-oxo-6-octenoyl-CoA. 3-Hydroxy-3-(4-methylpent-3-en-1-yl)glutaryl-CoA <=> 7-Methyl-3-oxo-6-octenoyl-CoA + Acetate (R08090, EC 4.1.3.4). Catalysed by hydroxymethylglutaryl-CoA lyase: V6L78_15285, V6L78_22335, V6L78_22885, V6L78_27290.
7-Methyl-3-oxo-6-octenoyl-CoA <=> 5-Methylhex-4-enoyl-CoA + Acetyl-CoA. 7-Methyl-3-oxo-6-octenoyl-CoA + CoA <=> 5-Methylhex-4-enoyl-CoA + Acetyl-CoA (R08091, EC 2.3.1.16). Catalysed by acetyl-CoA acyltransferase: V6L78_13235, fadA.
(2E)-5-Methylhexa-2,4-dienoyl-CoA <=> 3-Hydroxy-5-methylhex-4-enoyl-CoA. (2E)-5-Methylhexa-2,4-dienoyl-CoA + H2O <=> 3-Hydroxy-5-methylhex-4-enoyl-CoA (R08093, EC 4.2.1.17). Catalysed by enoyl-CoA hydratase: V6L78_13305, V6L78_18745; 3-hydroxyacyl-CoA dehydrogenase / enoyl-CoA hydratase / 3-hydroxybutyryl-CoA epimerase: V6L78_11190; 3-hydroxyacyl-CoA dehydrogenase / enoyl-CoA hydratase / 3-hydroxybutyryl-CoA epimerase / enoyl-CoA isomerase: fadB.
3-Hydroxy-5-methylhex-4-enoyl-CoA <=> 5-Methyl-3-oxo-4-hexenoyl-CoA. 3-Hydroxy-5-methylhex-4-enoyl-CoA + NAD+ <=> 5-Methyl-3-oxo-4-hexenoyl-CoA + NADH + H+ (R08094, EC 1.1.1.35). Catalysed by 3-hydroxyacyl-CoA dehydrogenase / enoyl-CoA hydratase / 3-hydroxybutyryl-CoA epimerase: V6L78_11190; 3-hydroxyacyl-CoA dehydrogenase / enoyl-CoA hydratase / 3-hydroxybutyryl-CoA epimerase / enoyl-CoA isomerase: fadB.
5-Methyl-3-oxo-4-hexenoyl-CoA <=> 3-Methylcrotonyl-CoA. 5-Methyl-3-oxo-4-hexenoyl-CoA + CoA <=> 3-Methylcrotonyl-CoA + Acetyl-CoA (R08095, EC 2.3.1.16). Catalysed by acetyl-CoA acyltransferase: V6L78_13235, fadA.
2-Aminoethylphosphonate <=> Phosphonoacetaldehyde. 2-Aminoethylphosphonate + Pyruvate <=> Phosphonoacetaldehyde + L-Alanine (R04152, EC 2.6.1.37). Catalysed by 2-aminoethylphosphonate-pyruvate transaminase: V6L78_15160.
O-Phospho-L-serine <=> 3-Phosphonooxypyruvate. O-Phospho-L-serine + 2-Oxoglutarate <=> 3-Phosphonooxypyruvate + L-Glutamate (R04173, EC 2.6.1.52). Catalysed by phosphoserine aminotransferase: serC (V6L78_25875).
2,3,4,5-Tetrahydrodipicolinate <=> (2S,4S)-4-Hydroxy-2,3,4,5-tetrahydrodipicolinate. 2,3,4,5-Tetrahydrodipicolinate + NAD+ + H2O <=> (2S,4S)-4-Hydroxy-2,3,4,5-tetrahydrodipicolinate + NADH + H+ (R04198, EC 1.17.1.8). Catalysed by 4-hydroxy-tetrahydrodipicolinate reductase: dapB (V6L78_08165).
2,3,4,5-Tetrahydrodipicolinate <=> (2S,4S)-4-Hydroxy-2,3,4,5-tetrahydrodipicolinate. 2,3,4,5-Tetrahydrodipicolinate + NADP+ + H2O <=> (2S,4S)-4-Hydroxy-2,3,4,5-tetrahydrodipicolinate + NADPH + H+ (R04199, EC 1.17.1.8). Catalysed by 4-hydroxy-tetrahydrodipicolinate reductase: dapB.
3-Chloro-cis,cis-muconate <=> Protoanemonin. 3-Chloro-cis,cis-muconate <=> Protoanemonin + Hydrochloric acid + CO2 (R05390, EC 5.5.1.1). Catalysed by muconate cycloisomerase: V6L78_08555.
Protoanemonin <=> cis-Acetylacrylate. Protoanemonin + H2O <=> cis-Acetylacrylate (R05510, EC 3.1.1.45). Catalysed by carboxymethylenebutenolidase: yghX (V6L78_17530), V6L78_29450.
2,3,4,5-Tetrahydrodipicolinate <=> N-Succinyl-2-L-amino-6-oxoheptanedioate. Succinyl-CoA + 2,3,4,5-Tetrahydrodipicolinate + H2O <=> CoA + N-Succinyl-2-L-amino-6-oxoheptanedioate (R04365, EC 2.3.1.117). Catalysed by 2,3,4,5-tetrahydropyridine-2,6-dicarboxylate N-succinyltransferase: dapD (V6L78_28380).
N-Succinyl-LL-2,6-diaminoheptanedioate <=> N-Succinyl-2-L-amino-6-oxoheptanedioate. N-Succinyl-LL-2,6-diaminoheptanedioate + 2-Oxoglutarate <=> N-Succinyl-2-L-amino-6-oxoheptanedioate + L-Glutamate (R04475, EC 2.6.1.17). Catalysed by acetylornithine/N-succinyldiaminopimelate aminotransferase: V6L78_05990, V6L78_25970; N-succinyldiaminopimelate aminotransferase: dapC (V6L78_28045).
cis-4-Carboxymethylenebut-2-en-4-olide <=> 2-Maleylacetate. cis-4-Carboxymethylenebut-2-en-4-olide + H2O <=> 2-Maleylacetate (R03893, EC 3.1.1.45). Catalysed by carboxymethylenebutenolidase: yghX, V6L78_29450.
Ethanol <=> Acetaldehyde. Ethanol + 2 Ferricytochrome c <=> 2 Ferrocytochrome c + Acetaldehyde + 2 H+ (R05198, EC 1.1.2.8). Catalysed by alcohol dehydrogenase (cytochrome c): exaA (V6L78_14865).
2-Chloroethanol <=> Chloroacetaldehyde. 2-Chloroethanol + 2 Ferricytochrome c <=> Chloroacetaldehyde + 2 Ferrocytochrome c + 2 H+ (R05285, EC 1.1.2.8). Catalysed by alcohol dehydrogenase (cytochrome c): exaA.
Chloroacetic acid <=> Glycolate. Chloroacetic acid + H2O <=> Glycolate + Hydrochloric acid (R05287, EC 3.8.1.2, 3.8.1.3). Catalysed by 2-haloacid dehalogenase: V6L78_18970; haloacetate dehalogenase: V6L78_23865.
4-Methylmuconolactone <=> 3-Methyl-cis,cis-hexadienedioate (R05300, EC 5.5.1.1). Catalysed by muconate cycloisomerase: V6L78_08555.
trans-3-Chloro-2-propene-1-ol <=> trans-3-Chloroallyl aldehyde. trans-3-Chloro-2-propene-1-ol + NAD+ <=> trans-3-Chloroallyl aldehyde + NADH + H+ (R05233, EC 1.1.1.1). Catalysed by S-(hydroxymethyl)glutathione dehydrogenase / alcohol dehydrogenase: V6L78_06095, V6L78_27910; alcohol dehydrogenase: yiaY.
cis-3-Chloro-2-propene-1-ol <=> cis-3-Chloroallyl aldehyde. cis-3-Chloro-2-propene-1-ol + NAD+ <=> cis-3-Chloroallyl aldehyde + NADH + H+ (R05234, EC 1.1.1.1). Catalysed by S-(hydroxymethyl)glutathione dehydrogenase / alcohol dehydrogenase: V6L78_06095, V6L78_27910; alcohol dehydrogenase: yiaY.
Phenylacetaldehyde <=> Phenylacetic acid. Phenylacetaldehyde + NAD+ + H2O <=> Phenylacetic acid + NADH + H+ (R02536, EC 1.2.1.39). Catalysed by phenylacetaldehyde dehydrogenase: V6L78_14445.
Benzoylacetyl-CoA <=> Benzoyl-CoA. Benzoylacetyl-CoA + CoA <=> Benzoyl-CoA + Acetyl-CoA (R05506, EC 2.3.1.16). Catalysed by acetyl-CoA acyltransferase: V6L78_13235, fadA.
Phenylpropanoate <=> cis-3-(Carboxy-ethyl)-3,5-cyclo-hexadiene-1,2-diol. Phenylpropanoate + Oxygen + NADH + H+ <=> cis-3-(Carboxy-ethyl)-3,5-cyclo-hexadiene-1,2-diol + NAD+ (R06782, EC 1.14.12.19). Catalysed by 3-phenylpropionate/trans-cinnamate dioxygenase ferredoxin reductase component: V6L78_22420; 3-phenylpropionate/trans-cinnamate dioxygenase ferredoxin component: V6L78_22425.
4-Chlorocatechol <=> 3-Chloro-cis,cis-muconate. 4-Chlorocatechol + Oxygen <=> 3-Chloro-cis,cis-muconate (R04258, EC 1.13.11.1). Catalysed by catechol 1,2-dioxygenase: catA.
cis-2-Chloro-4-carboxymethylenebut-2-en-1,4-olide <=> 2-Chloromaleylacetate. cis-2-Chloro-4-carboxymethylenebut-2-en-1,4-olide + H2O <=> 2-Chloromaleylacetate (R05511, EC 3.1.1.45). Catalysed by carboxymethylenebutenolidase: yghX, V6L78_29450.
trans-4-Carboxymethylenebut-2-en-4-olide <=> 2-Maleylacetate. trans-4-Carboxymethylenebut-2-en-4-olide + H2O <=> 2-Maleylacetate (R06838, EC 3.1.1.45). Catalysed by carboxymethylenebutenolidase: yghX, V6L78_29450.
N-Cyclohexylformamide <=> Cyclohexyl isocyanide. N-Cyclohexylformamide <=> Cyclohexyl isocyanide + H2O (R05771, EC 4.2.1.103). Catalysed by cyclohexyl-isocyanide hydratase: inhA (V6L78_23610).
2,5-Dichloro-carboxymethylenebut-2-en-4-olide <=> 2,5-Dichloro-4-oxohex-2-enedioate. 2,5-Dichloro-carboxymethylenebut-2-en-4-olide + H2O <=> 2,5-Dichloro-4-oxohex-2-enedioate (R06835, EC 3.1.1.45). Catalysed by carboxymethylenebutenolidase: yghX, V6L78_29450.
1-Hydroxymethylnaphthalene <=> 1-Naphthaldehyde. 1-Hydroxymethylnaphthalene + NAD+ <=> 1-Naphthaldehyde + NADH + H+ (R06917, EC 1.1.1.1). Catalysed by S-(hydroxymethyl)glutathione dehydrogenase / alcohol dehydrogenase: V6L78_06095, V6L78_27910; alcohol dehydrogenase: yiaY.
(2-Naphthyl)methanol <=> 2-Naphthaldehyde. (2-Naphthyl)methanol + NAD+ <=> 2-Naphthaldehyde + NADH + H+ (R06927, EC 1.1.1.1). Catalysed by S-(hydroxymethyl)glutathione dehydrogenase / alcohol dehydrogenase: V6L78_06095, V6L78_27910; alcohol dehydrogenase: yiaY.
2-Phenylacetamide <=> Phenylacetic acid. 2-Phenylacetamide + H2O <=> Phenylacetic acid + Ammonia (R02540, EC 3.5.1.4). Catalysed by amidase: V6L78_17570, V6L78_27405.
Phenylacetonitrile <=> Phenylacetic acid. Phenylacetonitrile + 2 H2O <=> Phenylacetic acid + Ammonia (R07855, EC 3.5.5.1). Catalysed by nitrilase: V6L78_20910.
Benzonitrile <=> Benzoate. Benzonitrile + 2 H2O <=> Benzoate + Ammonia (R05591, EC 3.5.5.1). Catalysed by nitrilase: V6L78_20910.
Benzamide <=> Benzoate. Benzamide + H2O <=> Benzoate + Ammonia (R05590, EC 3.5.1.4). Catalysed by amidase: V6L78_17570, V6L78_27405.
Trinitrotoluene <=> 4-Hydroxylamino-2,6-dinitrotoluene. Trinitrotoluene + 2 NADPH + 2 H+ <=> 4-Hydroxylamino-2,6-dinitrotoluene + 2 NADP+ + H2O (R08014, EC 1.-.-.-). Catalysed by N-ethylmaleimide reductase: V6L78_22380.
Trinitrotoluene <=> 4-Hydroxylamino-2,6-dinitrotoluene. Trinitrotoluene + 2 NADH + 2 H+ <=> 4-Hydroxylamino-2,6-dinitrotoluene + 2 NAD+ + H2O (R08017, EC 1.-.-.-). Catalysed by N-ethylmaleimide reductase: V6L78_22380.
Trinitrotoluene <=> 2-Hydroxylamino-4,6-dinitrotoluene. Trinitrotoluene + 2 NADH + 2 H+ <=> 2-Hydroxylamino-4,6-dinitrotoluene + 2 NAD+ + H2O (R08042, EC 1.-.-.-). Catalysed by N-ethylmaleimide reductase: V6L78_22380.
Links (R)-(+)-Citronellal and Citronellate. (R)-(+)-Citronellal + NAD+ + H2O <=> Citronellate + NADH + H+ (R08087, EC 1.2.1.-). Catalysed by citronellol/citronellal dehydrogenase: V6L78_12595.
Citronellate <=> Citronellyl-CoA. Citronellate + CoA + ATP <=> Citronellyl-CoA + AMP + Diphosphate (R08088, EC 6.2.1.-). Catalysed by citronellyl-CoA synthetase: V6L78_12915.
Citronellyl-CoA <=> Geranoyl-CoA. Citronellyl-CoA + Acceptor <=> Geranoyl-CoA + Reduced acceptor (R08089, EC 1.3.99.-). Catalysed by citronellyl-CoA dehydrogenase: atuD (V6L78_12585).
Links (S)-(-)-Citronellal and Citronellate. (S)-(-)-Citronellal + NAD+ + H2O <=> Citronellate + NADH + H+ (R08096, EC 1.2.1.-). Catalysed by citronellol/citronellal dehydrogenase: V6L78_12595.
3-Fluorocatechol <=> 2-Fluoro-cis,cis-muconate. 3-Fluorocatechol + Oxygen <=> 2-Fluoro-cis,cis-muconate (R08114, EC 1.13.11.1). Catalysed by catechol 1,2-dioxygenase: catA.
5-Fluoromuconolactone <=> 2-Maleylacetate. 5-Fluoromuconolactone + H2O <=> 2-Maleylacetate + Hydrofluoric acid (R08120, EC 3.1.1.45). Catalysed by carboxymethylenebutenolidase: yghX, V6L78_29450.
4-Fluorocatechol <=> 3-Fluoro-cis,cis-muconate. 4-Fluorocatechol + Oxygen <=> 3-Fluoro-cis,cis-muconate (R08115, EC 1.13.11.1). Catalysed by catechol 1,2-dioxygenase: catA.
3-Fluoro-cis,cis-muconate <=> 4-Fluoromuconolactone (R08116, EC 5.5.1.1). Catalysed by muconate cycloisomerase: V6L78_08555.
4-Fluoromuconolactone <=> 2-Maleylacetate. 4-Fluoromuconolactone + H2O <=> 2-Maleylacetate + Hydrofluoric acid (R08121, EC 3.1.1.45). Catalysed by carboxymethylenebutenolidase: yghX, V6L78_29450.
L-Fucose <=> L-Fucono-1,5-lactone. L-Fucose + NAD+ <=> L-Fucono-1,5-lactone + NADH + H+ (R08926, EC 1.1.1.122). Catalysed by D-threo-aldose 1-dehydrogenase: V6L78_21740.
L-Fucono-1,5-lactone <=> L-Fuconate. L-Fucono-1,5-lactone + H2O <=> L-Fuconate (R10689, EC 3.1.1.120). Catalysed by L-fucono-1,5-lactonase: V6L78_20305.
Tetrachlorocatechol <=> Tetrachloro-cis,cis-muconate. Tetrachlorocatechol + Oxygen <=> Tetrachloro-cis,cis-muconate (R09134, EC 1.13.11.1). Catalysed by catechol 1,2-dioxygenase: catA.
2,3,5-Trichlorodienelactone <=> 2,3,5-Trichloromaleylacetate. 2,3,5-Trichlorodienelactone + H2O <=> 2,3,5-Trichloromaleylacetate (R09136, EC 3.1.1.45). Catalysed by carboxymethylenebutenolidase: yghX, V6L78_29450.
3-Chloro-2-methyldienelactone <=> 3-Chloro-2-methylmaleylacetate. 3-Chloro-2-methyldienelactone + H2O <=> 3-Chloro-2-methylmaleylacetate (R09220, EC 3.1.1.45). Catalysed by carboxymethylenebutenolidase: yghX, V6L78_29450.
2-Chloro-5-methyl-cis-dienelactone <=> 2-Chloro-5-methylmaleylacetate. 2-Chloro-5-methyl-cis-dienelactone + H2O <=> 2-Chloro-5-methylmaleylacetate (R09222, EC 3.1.1.45). Catalysed by carboxymethylenebutenolidase: yghX, V6L78_29450.
Ethanol <=> Acetaldehyde. Ethanol + Ubiquinone <=> Acetaldehyde + Ubiquinol (R09479, EC 1.1.5.5). Catalysed by alcohol dehydrogenase (quinone), cytochrome c subunit: V6L78_03020, V6L78_22800.
1D-chiro-Inositol <=> 1-Keto-D-chiro-inositol. 1D-chiro-Inositol + NAD+ <=> 1-Keto-D-chiro-inositol + NADH + H+ (R09951, EC 1.1.1.369). Catalysed by myo-inositol 2-dehydrogenase / D-chiro-inositol 1-dehydrogenase: V6L78_21650.
1-Keto-D-chiro-inositol <=> 2,4,6/3,5-Pentahydroxycyclohexanone (R09952, EC 5.3.99.11). Catalysed by 2-keto-myo-inositol isomerase: V6L78_21660.
Links beta-Citronellol and (R)-(+)-Citronellal. beta-Citronellol + NAD+ <=> (R)-(+)-Citronellal + NADH + H+ (R10125, EC 1.1.1.-). Catalysed by citronellol/citronellal dehydrogenase: V6L78_12595.
Links (-)-Citronellol and (S)-(-)-Citronellal. (-)-Citronellol + NAD+ <=> (S)-(-)-Citronellal + NADH + H+ (R10126, EC 1.1.1.-). Catalysed by citronellol/citronellal dehydrogenase: V6L78_12595.
Methanesulfonic acid <=> Sulfite. Methanesulfonic acid + Reduced FMN + Oxygen <=> FMN + Sulfite + H2O + Formaldehyde (R10206, EC 1.14.14.34, 1.14.14.5). Catalysed by FMN reductase: ssuE (V6L78_04730), msuE (V6L78_23815); alkanesulfonate monooxygenase: ssuD (V6L78_04740), V6L78_16500, V6L78_20350, V6L78_20365, V6L78_20395, V6L78_20425, ssuD (V6L78_23820).
L-Rhamnose <=> L-Rhamnono-1,4-lactone. L-Rhamnose + NADP+ <=> L-Rhamnono-1,4-lactone + NADPH + H+ (R10788, EC 1.1.1.377, 1.1.1.378). Catalysed by L-rhamnose 1-dehydrogenase: V6L78_20320.
L-Rhamnose <=> L-Rhamnono-1,4-lactone. L-Rhamnose + NAD+ <=> L-Rhamnono-1,4-lactone + NADH + H+ (R10995, EC 1.1.1.378). Catalysed by L-rhamnose 1-dehydrogenase: V6L78_20320.
2-Aminoethylphosphonate <=> Phosphonoacetaldehyde. 2-Aminoethylphosphonate + Oxygen + H2O <=> Phosphonoacetaldehyde + Ammonia + Hydrogen peroxide (R13389, EC 1.5.3.27). Catalysed by 2-(methylaminoethyl)phosphonate oxidase: V6L78_04970.
3,24-Dioxocholest-4-en-26-oyl-CoA <=> 3-Oxochol-4-en-24-oyl-CoA. 3,24-Dioxocholest-4-en-26-oyl-CoA + CoA <=> 3-Oxochol-4-en-24-oyl-CoA + Propanoyl-CoA (R13467, EC 2.3.1.16). Catalysed by acetyl-CoA acyltransferase: V6L78_13235, fadA.
3,22-Dioxochol-4-en-24-oyl-CoA <=> 3-Oxopregnene-20-carboxyl-CoA. 3,22-Dioxochol-4-en-24-oyl-CoA + CoA <=> 3-Oxopregnene-20-carboxyl-CoA + Acetyl-CoA (R13471, EC 2.3.1.16). Catalysed by acetyl-CoA acyltransferase: V6L78_13235, fadA.
3-[(3aS,4S,5R,7aS)-5-Hydroxy-7a-methyl-1-oxooctahydro-1H-inden-4-yl]-3-oxopropanoyl-CoA <=> (3aS,4S,5R,7aS)-5-Hydroxy-7a-methyl-1-oxooctahydro-1H-indene-4-carboxyl-CoA + Acetyl-CoA. 3-[(3aS,4S,5R,7aS)-5-Hydroxy-7a-methyl-1-oxooctahydro-1H-inden-4-yl]-3-oxopropanoyl-CoA + CoA <=> (3aS,4S,5R,7aS)-5-Hydroxy-7a-methyl-1-oxooctahydro-1H-indene-4-carboxyl-CoA + Acetyl-CoA (R13479, EC 2.3.1.16). Catalysed by acetyl-CoA acyltransferase: V6L78_13235, fadA.
9-Carboxy-6-methyl-3,7-dioxononanoyl-CoA <=> 7-Carboxy-4-methyl-5-oxoheptanoyl-CoA. 9-Carboxy-6-methyl-3,7-dioxononanoyl-CoA + CoA <=> 7-Carboxy-4-methyl-5-oxoheptanoyl-CoA + Acetyl-CoA (R13483, EC 2.3.1.16). Catalysed by acetyl-CoA acyltransferase: V6L78_13235, fadA.

## Other genes on the map
V6L78_16000: CaiB/BaiF CoA-transferase family protein [K01796; EC 5.1.99.4]
fdx (V6L78_09130): (GenBank) ISC system 2Fe-2S type ferredoxin [K04755]
sfnG (V6L78_20775): (GenBank) dimethyl sulfone monooxygenase SfnG [K17228; EC 1.14.14.35]

This pathway is Microbial metabolism in diverse environments - Pseudomonas canadensis.
KEGG pathway pcaa01120

## Modules complete in this genome
Pentose phosphate pathway (Pentose phosphate cycle) (M00004)
Pentose phosphate pathway, oxidative phase, glucose-6P => ribulose-5P (M00006)
Pentose phosphate pathway, non-oxidative phase, fructose-6P => ribose-5P (M00007)
Entner-Doudoroff pathway, glucose-6P => glyceraldehyde-3P + pyruvate (M00008)
Assimilatory sulfate reduction, sulfate => H2S (M00176)
Homoprotocatechuate degradation, homoprotocatechuate => 2-oxohept-3-enedioate (M00533)
Nicotinate degradation, nicotinate => fumarate (M00622)
Anthranilate degradation, anthranilate => catechol (M00637)
Catechol ortho-cleavage, catechol => 3-oxoadipate (M00568)
Lysine degradation, bacteria, L-lysine => glutarate => succinate/acetyl-CoA (M00957)
Methylcitrate cycle (M00982)
